L-dopa and L-dopachrome biosynthesis in Phytophthora infestans
Subsystem of 16bestgem Phytophthora infestans, a genome-scale metabolic model of Phytophthora infestans. It holds 3 reactions and 17 genes.

1. L-Tyrosine,L-dopa:oxygen oxidoreductase
   L-tyrosine + dioxygen => dopaquinone + H2O  (cytosol)
   Genes: (PITG_20094T0 and PITG_08307T0 and PITG_09750T0 and PITG_09759T0 and PITG_08178T0 and PITG_08798T0 and PITG_05533T0 and PITG_04324T0 and PITG_09760T0 and PITG_20255T0 and PITG_22862T0 and PITG_08799T0 and PITG_08177T0 and PITG_22861T0 and PITG_08148T0 and PITG_08181T0) or (PITG_20904T0) or (PITG_20094T0 and PITG_08798T0 and PITG_04324T0 and PITG_20255T0 and PITG_22862T0 and PITG_08799T0 and PITG_22861T0) or (PITG_08178T0 and PITG_09750T0 and PITG_05533T0 and PITG_08177T0 and PITG_08181T0) or (PITG_05533T0)

2. rxn02609
   dopaquinone + leucodopachrome => L-dopachrome + L-dopa  (cytosol)

3. rxn11972
   dopaquinone => H+ + leucodopachrome  (cytosol)

Genes: PITG_20094T0, PITG_08307T0, PITG_09750T0, PITG_09759T0, PITG_08178T0, PITG_08798T0, PITG_05533T0, PITG_04324T0, PITG_09760T0, PITG_20255T0, PITG_22862T0, PITG_08799T0, PITG_08177T0, PITG_22861T0, PITG_08148T0, PITG_08181T0, PITG_20904T0